One subsystem of R_gnavus (DriesClose/Validation-PaRMMoSaHN), a genome-scale metabolic model of an organism or community that the file does not name: 14 reactions and 9 genes.

1. ATP:alpha-D-glucose-1-phosphate adenylyltransferase, EC 2.7.7.27
   ATP + Glucose-1-phosphate <=> PPi + ADPglucose  (cytosol)
   Genes: BPNJPA_01420 or BPNJPA_01425 or BPNJPA_14855 or BPNJPA_14860

2. glycogen synthase (ADPGlc), EC 2.4.1.21
   ADPglucose + glycogen(n-1) => ADP + Glycogen  (cytosol)
   Genes: BPNJPA_06750

3. 1,4-alpha-glucan branching enzyme, EC 2.4.1.18
   Amylose <=> Glycogen  (cytosol)
   Genes: BPNJPA_14915

4. alpha-D-Glucose 1-phosphate 1,6-phosphomutase, EC 5.4.2.2, 2.7.5.1
   Glucose-1-phosphate <=> D-glucose-6-phosphate  (cytosol)
   Genes: BPNJPA_02975

5. D-glucose-6-phosphate aldose-ketose-isomerase, EC 5.3.1.9
   D-glucose-6-phosphate <=> D-fructose-6-phosphate  (cytosol)
   Genes: BPNJPA_03435

6. beta-D-Glucose 6-phosphate ketol-isomerase, EC 5.3.1.9
   beta-D-Glucose 6-phosphate <=> D-fructose-6-phosphate  (cytosol)
   Genes: BPNJPA_03435

7. alpha-D-Glucose 6-phosphate ketol-isomerase, EC 5.3.1.9
   D-glucose-6-phosphate <=> beta-D-Glucose 6-phosphate  (cytosol)
   Genes: BPNJPA_03435

8. alpha-D-glucose 1,6-phosphomutase, EC 5.4.2.2, 2.7.5.1
   Glucose-1-phosphate <=> beta-D-Glucose 6-phosphate  (cytosol)
   Genes: BPNJPA_02975

9. D-Ribose 1,5-phosphomutase, EC 5.4.2.7, 2.7.5.6
   Ribose 1-phosphate <=> ribose-5-phosphate  (cytosol)
   Genes: BPNJPA_00425 or BPNJPA_02975

10. alpha-D-Hexose 1-phosphate 1,6-phosphomutase, EC 5.4.2.2, 2.7.5.1
   alpha-D-Hexose 1-phosphate <=> alpha-D-Hexose 6-phosphate  (cytosol)
   Genes: BPNJPA_02975

11. 1,4-alpha-glucan branching enzyme (glycogen -> bglycogen), EC 2.4.1.18
   branching glycogen => Glycogen  (cytosol)
   Genes: BPNJPA_14915

12. D-Ribose 1,5-phosphomutase, EC 5.4.2.7, 2.7.5.6
   Ribose 1-phosphate <=> alpha-D-Ribose 5-phosphate  (cytosol)
   Genes: BPNJPA_00425 or BPNJPA_02975

13. alpha-D-Glucose 6-phosphate ketol-isomerase, EC 5.3.1.9
   6-O-phosphonato-alpha-D-glucopyranose <=> 6-O-phosphonato-beta-D-fructofuranose  (cytosol)
   Genes: BPNJPA_03435

14. rxn90051_c0, EC 2.4.1.21
   H2O + 4 ATP + 4 Glucose-1-phosphate => 4 PPi + 4 ADP + glycogen(n-1)  (cytosol)
   Genes: BPNJPA_06750

Subsystem: starch biosynthesis